One subsystem of KBase model GCF_000196035.1, a genome-scale metabolic model of Listeria monocytogenes EGD-e: 5 reactions and 5 genes.
The model file names no subsystems; reactions are grouped by the subsystem or pathway that their identifiers have in BiGG, VMH, KEGG or MetaCyc, so a group may be only a fragment of its pathway.

reaction | equation | compartment | EC | gene rule | PMID
2C-methyl-D-erythritol 2,4 cyclodiphosphate dehydratase | NADH + H+ + 2-C-methyl-D-erythritol2-4-cyclodiphosphate → H2O + NAD + 1-Hydroxy-2-methyl-2-butenyl 4-diphosphate | cytosol | - | ispG [lmo1441] | -
S-adenosylmethione:2-demethylmenaquinone methyltransferase | S-Adenosyl-L-methionine + 2-Demethylmenaquinone 8 → S-Adenosyl-homocysteine + H+ + Menaquinone 8 | cytosol | - | lmo1308 | -
Cobalt-precorrin-2 C(20)-methyltransferase | S-Adenosyl-L-methionine + 2 H+ + Cobalt-precorrin 2 ⇌ S-Adenosyl-homocysteine + Cobalt-precorrin 3 | cytosol | 2.1.1.151 | cbiL [lmo1203] | -
thiazole phosphate synthesis | ATP + L-Tyrosine + L-Cysteine + 1-deoxy-D-xylulose5-phosphate → H2O + CO2 + PPi + AMP + L-Alanine + 2 H+ + 4-Methyl-5--2-phosphoethyl-thiazole + 4-Hydroxy-benzylalcohol | cytosol | - | lmo2022 and lmo1513 | -
4-amino-2-methyl-5-phosphomethylpyrimidine synthetase | H2O + NAD + AIR → NADH + 2 Formate + 4 H+ + 4-Amino-5-phosphomethyl-2-methylpyrimidine | cytosol | - | - | -

Subsystem: Cofactor and Prosthetic Group Biosynthesis